AGORA2 Helicobacter pylori Hp H 42: Vitamin B2 metabolism
Organism: Helicobacter pylori Hp H 42
11 reactions and 11 genes.
Reactions are grouped by the subsystem they have in other AGORA2 strains.

reaction | equation | compartment | EC | gene rule | PMID
3,4-Dihydroxy-2-butanone-4-phosphate synthase | D-ribulose 5-phosphate(2-) => 3,4-dihydroxy-2-butanone 4-phosphate + Formate + H+ | cytoplasm | 4.1.99.12 | 992047.3.918_6.peg | -
riboflavin synthase | 4-(1-D-Ribitylamino)-5-aminouracil + 3,4-dihydroxy-2-butanone 4-phosphate => 6,7-Dimethyl-8-(1-D-ribityl)lumazine + 2 H2O + phosphate | cytoplasm | 2.5.1.9 | 992047.3.30_8.peg | -
riboflavin synthase | 2 6,7-Dimethyl-8-(1-D-ribityl)lumazine => 4-(1-D-Ribitylamino)-5-aminouracil + Riboflavin | cytoplasm | 2.5.1.9 | 992047.3.12_10.peg | -
Riboflavin Kinase | ATP + Riboflavin => ADP + FMN + H+ | cytoplasm | 2.7.1.26 | 992047.3.396_17_19.peg | -
FMN Adenylyltransferase | ATP + FMN + H+ => FAD + Diphosphate | cytoplasm | 2.7.7.2 | 992047.3.396_17_19.peg | -
diaminohydroxyphosphoribosylaminopryrimidine deaminase (25drapp) | 2,5-Diamino-6-(ribosylamino)-4-(3H)-pyrimidinone 5-phosphate + H2O + H+ => 5-Amino-6-(5-phosphoribosylamino)uracil + Ammonium | cytoplasm | 3.5.4.26 | 992047.3.1617_2_5.peg | -
5-amino-6-(5-phosphoribosylamino)uracil reductase | 5-Amino-6-(5-phosphoribosylamino)uracil + H+ + NADPH => 5-Amino-6-(5-phosphoribitylamino)uracil + NADP+ | cytoplasm | 1.1.1.193 | 992047.3.1617_2_5.peg | -
Ferroxidase | 4 Fe2+ + 4 H+ + O2 => 4 Fe3+ + 2 H2O | cytoplasm | 1.16.3.1 | AYS20_RS01340 | -
GTP cyclohydrolase II | GTP + 3 H2O => 2,5-Diamino-6-hydroxy-4-(5-phosphoribosylamino)-pyrimidine + Formate + 2 H+ + Diphosphate | cytoplasm | 3.5.4.25 | 992047.3."915.peg or 992047.3.918_6".peg | -
diaminohydroxyphosphoribosylaminopyrimidine deaminase | 2,5-Diamino-6-hydroxy-4-(5-phosphoribosylamino)-pyrimidine + H2O + H+ => 5-Amino-6-(5-phosphoribosylamino)uracil + Ammonium | cytoplasm | 3.5.4.26 | (WP_000818952.1 or AYS20_RS07710) and AYS20_RS07710 | -
GTP diphosphokinase | ATP + GTP => AMP + Guanosine 3-diphosphate 5-triphosphate + H+ | cytoplasm | 2.7.6.5 | AYS20_RS04255 | -

Genes: 992047.3.1617_2_5.peg, 992047.3.918_6.peg, WP_000818952.1, AYS20_RS07710, AYS20_RS01340, 992047.3.396_17_19.peg, 992047.3."915.peg, 992047.3.918_6".peg, AYS20_RS04255, 992047.3.30_8.peg, 992047.3.12_10.peg